One subsystem of Model Exported from COBRA Toolbox (hongzhonglu/yeast_GEM_multi_omics_analysis), a genome-scale metabolic model of Saccharomyces cerevisiae S288C: 14 reactions.

reaction | equation | compartment | EC | gene rule | PMID
H2O transport, cytoplasm-mitochondrial membrane | H2O (s_0803) <-> H2O (s_3226) | cytoplasm | - | - | -
carbon dioxide transport, cytoplasm-mitochondrial membrane | CO2 (s_0456) <-> CO2 (s_3129) | cytoplasm | - | - | -
palmitoleoyl-CoA transport, cytoplasm-mitochondrial membrane | palmitoleoyl-CoA(4-) (s_2877) <-> palmitoleoyl-CoA(4-) (s_3320) | cytoplasm | - | - | -
oleoyl-CoA transport, cytoplasm-mitochondrial membrane | oleoyl-CoA (s_1262) <-> oleoyl-CoA (s_3322) | cytoplasm | - | - | -
diglyceride (1-16:0, 2-16:1) transport, mitochondrial membrane-cytoplasm | diglyceride (1-16:0, 2-16:1) (s_3521) <-> diglyceride (1-16:0, 2-16:1) (s_3497) | cytoplasm | - | - | -
diglyceride (1-16:1, 2-16:1) transport, mitochondrial membrane-cytoplasm | diglyceride (1-16:1, 2-16:1) (s_3522) <-> diglyceride (1-16:1, 2-16:1) (s_3500) | cytoplasm | - | - | -
diglyceride (1-18:0, 2-16:1) transport, mitochondrial membrane-cytoplasm | diglyceride (1-18:0, 2-16:1) (s_3523) <-> diglyceride (1-18:0, 2-16:1) (s_3502) | cytoplasm | - | - | -
diglyceride (1-18:1, 2-16:1) transport, mitochondrial membrane-cytoplasm | diglyceride (1-18:1, 2-16:1) (s_3524) <-> diglyceride (1-18:1, 2-16:1) (s_3504) | cytoplasm | - | - | -
diglyceride (1-16:0, 2-18:1) transport, mitochondrial membrane-cytoplasm | diglyceride (1-16:0, 2-18:1) (s_3525) <-> diglyceride (1-16:0, 2-18:1) (s_3506) | cytoplasm | - | - | -
diglyceride (1-16:1, 2-18:1) transport, mitochondrial membrane-cytoplasm | diglyceride (1-16:1, 2-18:1) (s_3526) <-> diglyceride (1-16:1, 2-18:1) (s_3508) | cytoplasm | - | - | -
palmitate transport, mitochondrial membrane-cytoplasm | palmitate (s_3271) <-> palmitate (s_1286) | cytoplasm | - | - | -
stearate transport, mitochondrial membrane-cytoplasm | stearate (s_3277) <-> stearate (s_1449) | cytoplasm | - | - | -
phosphatidylglycerol transport | phosphatidylglycerol backbone (s_3736) -> phosphatidylglycerol backbone (s_3737) | cytoplasm | - | - | -
cardiolipin transport | cardiolipin backbone (s_3738) -> cardiolipin backbone (s_3739) | cytoplasm | - | - | -

Subsystem: Transport [c, mm]